Alanine, aspartate and glutamate metabolism in Lactobacillus delbrueckii subsp. bulgaricus (strain 2038)
Subsystem of Path2Models BMID000000142333, a genome-scale metabolic model of Lactobacillus delbrueckii subsp. bulgaricus (strain 2038). It holds 16 reactions and 21 genes.
The model assigns no subsystems; reactions are grouped by the KEGG pathway of their KEGG reaction, so a group may be only a fragment of its pathway. Arrows are two-way because the pipeline did not curate directions.

reaction | equation | compartment | EC | gene rule | PMID
MNXR55597_i: 5-phosphoribosylamine:diphosphate phospho-alpha-D-ribosyltransferase (glutamate-amidating) | H2O + L-glutamine zwitterion + 5-phosphoribosyl diphosphate ⇌ diphosphate(3-) + 5-phosphonato-D-ribosylaminium(1-) + L-glutamate | intracellular | 2.4.2.14 | LBU_1236 | -
MNXR33037_i: hydrogen-carbonate:L-glutamine amido-ligase (ADP-forming, carbamate-phosphorylating) | H2O + 2 ATP + L-glutamine zwitterion + bicarbonate ⇌ 2 H(+) + carbamoyl phosphate(2-) + 2 ADP + L-glutamate + phosphate | intracellular | 6.3.5.5 | LBU_0872 or LBU_0873 or LBU_0909 or LBU_0958 or LBU_1725 or LBU_1726 | -
MNXR856_i: carbamoyl-phosphate:L-aspartate carbamoyltransferase | H(+) + N-carbamoyl-L-aspartate(2-) + phosphate ⇌ carbamoyl phosphate(2-) + L-aspartate(1-) | intracellular | 2.1.3.2 | LBU_1728 | -
MNXR54990_i: IMP:L-aspartate ligase (GDP-forming) | H(+) + IMP(2-) + L-aspartate(1-) + GTP ⇌ 2 H(+) + GDP(2-) + N(6)-(1,2-dicarboxylatoethyl)-AMP(4-) + phosphate | intracellular | 6.3.4.4 | LBU_0227 | -
MNXR514_i: N6-(1,2-dicarboxyethyl)AMP AMP-lyase (fumarate-forming) | AMP + fumarate(2-) ⇌ N(6)-(1,2-dicarboxylatoethyl)-AMP(4-) | intracellular | 4.3.2.2 | LBU_1241 | -
MNXR844_i: L-aspartate:ammonia ligase (AMP-forming) | H(+) + diphosphate(3-) + AMP + L-asparagine zwitterion ⇌ NH4(+) + ATP + L-aspartate(1-) | intracellular | 6.3.1.1, 6.3.5.4 | LBU_1019 or LBU_0163 or LBU_0251 or LBU_0807 | -
MNXR33036_i: L-aspartate:L-glutamine amido-ligase (AMP-forming) | H2O + ATP + L-glutamine zwitterion + L-aspartate(1-) ⇌ H(+) + diphosphate(3-) + AMP + L-asparagine zwitterion + L-glutamate | intracellular | 6.3.5.4 | LBU_0163 or LBU_0807 or LBU_0251 or LBU_1019 | -
MNXR842_i: L-Asparagine amidohydrolase | NH4(+) + L-aspartate(1-) ⇌ L-asparagine zwitterion + H2O | intracellular | 3.5.1.1, 3.5.1.38, 3.5.5.4 | LBU_0251 or LBU_0163 or LBU_0807 or LBU_1019 | -
MNXR32767_i: L-Glutamate:ammonia ligase (ADP-forming) | H(+) + L-glutamine zwitterion + ADP + phosphate ⇌ NH4(+) + ATP + L-glutamate | intracellular | 6.3.1.2 | LBU_1261 | -
MNXR37162_i: L-glutamine:D-fructose-6-phosphate isomerase (deaminating) | L-glutamine zwitterion + beta-D-fructofuranose 6-phosphate(2-) ⇌ 2-ammonio-2-deoxy-D-glucopyranose 6-phosphate(1-) + L-glutamate | intracellular | 2.6.1.16 | LBU_0408 or LBU_0128 or LBU_1775 | -
MNXR32746_i: L-Glutamine amidohydrolase | H2O + L-glutamine zwitterion ⇌ NH4(+) + L-glutamate | intracellular | 1.4.1.13, 1.4.7.1, 3.5.1.2, 3.5.1.38, 4.3.3.6, 6.3.5.4, 6.3.5.5 | LBU_1261 | -
MNXR31608_i: L-glutamate:NAD+ oxidoreductase (transaminating) | H(+) + NADH(2-) + 2-oxoglutarate + L-glutamine zwitterion ⇌ NAD(+) + 2 L-glutamate | intracellular | 1.4.1.14 | LBU_0163 or LBU_0807 | -
MNXR31609_i: L-Glutamate:NADP+ oxidoreductase (transaminating) | H(+) + 2-oxoglutarate + L-glutamine zwitterion + NADPH ⇌ NADP(+) + 2 L-glutamate | intracellular | 1.4.1.13 | LBU_0163 or LBU_0807 | -
MNXR869_i: L-Aspartate ammonia-lyase | NH4(+) + fumarate(2-) ⇌ L-aspartate(1-) | intracellular | 3.5.1.38, 4.3.1.1 | LBU_1492 | -
MNXR6487_i: aspartate racemase | D-aspartate(1-) ⇌ L-aspartate(1-) | intracellular | 5.1.1.13 | LBU_1660 | -
MNXR782_i: 2-(Nomega-L-arginino)succinate arginine-lyase (fumarate-forming) | L-argininium(1+) + fumarate(2-) ⇌ (N(omega)-L-arginino)succinate(1-) | intracellular | 4.3.2.1 | LBU_0740 | -

Genes: LBU_1236, LBU_1241, LBU_0227, LBU_0872, LBU_0873, LBU_0909, LBU_0958, LBU_1725, LBU_1726, LBU_1728, LBU_1019, LBU_0163, LBU_0251, LBU_0807, LBU_1660, LBU_1492, LBU_0740, LBU_1261, LBU_0408, LBU_0128, LBU_1775